iCyp752 (Fxe/biomodels), a genome-scale metabolic model of an organism or community that the file does not name: subsystems with one or two reactions
The model file names no subsystems; reactions are grouped by the subsystem or pathway that their identifiers have in BiGG, VMH, KEGG or MetaCyc, so a group may be only a fragment of its pathway.

- L-Alanine ⇌ D-Alanine in the cytosol. L-Alanine racemase (EC 5.1.1.1), encoded by PCC8801_0897.
- 2 D-Alanine + ATP ⇌ H+ + ADP + Phosphate + Ala-Ala in the cytosol. D-AlanineD-Alanine ligase (ADP-forming) (EC 6.3.2.4), encoded by PCC8801_3354.
Subsystem: D-Alanine metabolism

- L-Aspartate + H+ → CO2 + beta-Alanine in the cytosol. L-Aspartate 1-carboxy-lyase (EC 4.1.1.11), encoded by PCC8801_1838.
- ATP + beta-Alanine + Pantoate → H+ + PPi + AMP + PAN in the cytosol. (R)-Pantoate:beta-alanine ligase (AMP-forming) (EC 6.3.2.1), encoded by PCC8801_1080.
Subsystem: beta-Alanine metabolism

- FAD + Succinate → FADH2 + Fumarate in the cytosol. Succinate:(acceptor) oxidoreductase (EC 1.3.99.1), encoded by PCC8801_0395 and PCC8801_1856.
Subsystem: Carbon fixation pathways in prokaryotes

- H2O + GTP → H+ + Formate + 7,8-Dihydroneopterin 3'-triphosphate in the cytosol. GTP cyclohydrolase I (EC 3.5.4.16), encoded by PCC8801_0864 or PCC8801_0912.
Subsystem: superpathway of chorismate metabolism

- NAD + H2 → NADH + H+ in the cytosol. Hydrogen:NAD+ oxidoreductase (EC 1.12.1.2), encoded by (PCC8801_0096 and PCC8801_0095) and PCC8801_0097 and PCC8801_0099 and PCC8801_0098.
Subsystem: hydrogen oxidation II (aerobic, NAD)

- NADP + H2 → H+ + NADPH in the cytosol. hydrogen:NADP+ oxidoreductase (EC 1.12.1.3), encoded by (PCC8801_0096 and PCC8801_0095) and PCC8801_0097 and PCC8801_0099 and PCC8801_0098.
Subsystem: hydrogen oxidation III (anaerobic, NADP)

- H+ + L-Lysine → CO2 + Cadaverine in the cytosol. L-Lysine carboxy-lyase (EC 4.1.1.18), encoded by PCC8801_2338.
- NADH + H+ + Crotonyl-CoA → NAD + Butyryl-CoA in the cytosol. Butanoyl-CoA:(acceptor) 2,3-oxidoreductase (EC 1.3.99.2), encoded by PCC8801_0028.
Subsystem: Lysine degradation

- Pyruvate + L-Aspartate4-semialdehyde → 2 H2O + H+ + Dihydrodipicolinate in the cytosol. L-Aspartate-4-semialdehyde hydro-lyase (adding pyruvate and (EC 4.2.1.52), encoded by PCC8801_2927.
Subsystem: L-lysine biosynthesis I

- 2 H+ + 2 O2- → O2 + H2O2 in the cytosol. Superoxide:superoxide oxidoreductase (EC 1.15.1.1), encoded by PCC8801_0424.
Subsystem: superoxide radicals degradation

- H2O + PPi → H+ + 2 Phosphate in the cytosol. Pyrophosphate phosphohydrolase (EC 3.6.1.1), encoded by PCC8801_2042.
Subsystem: (aminomethyl)phosphonate degradation

- NADP + D-glucose-6-phosphate ⇌ H+ + NADPH + 6-phospho-D-glucono-1-5-lactone in the cytosol. D-Glucose-6-phosphate:NADP+ 1-oxoreductase (EC 1.1.1.49), encoded by PCC8801_3806.
Subsystem: pentose phosphate pathway (oxidative branch) I

- NADH + 2 fe3 → NAD + H+ + 2 Fe2+ in the cytosol. NADH:Fe2+ oxidoreductase (EC 1.16.1.7), encoded by PCC8801_3835.
Subsystem: iron reduction and absorption

- Phosphate + Propionyl-CoA → CoA + Propionyl phosphate in the cytosol. acetyl-CoA:phosphate acetyltransferase (EC 2.3.1.8), encoded by PCC8801_3476.
- ATP + Propionate ⇌ ADP + Propionyl phosphate in the cytosol. ATP:acetate phosphotransferase (EC 2.7.2.1), encoded by PCC8801_3887.
Subsystem: Propanoate metabolism

- ATP + CoA + Propionate → PPi + AMP + Propionyl-CoA in the cytosol. Propanoate:CoA ligase (AMP-forming) (EC 6.2.1.1), encoded by PCC8801_3513.
Subsystem: beta-alanine biosynthesis II

- NH3 + 2 ATP + H2CO3 → H+ + 2 ADP + Phosphate + Carbamoylphosphate in the cytosol. carbamoyl-phosphate synthase (EC 6.3.5.5), encoded by PCC8801_0628 and PCC8801_0381.
Subsystem: UREA CYCLE

- Pyruvate + H+ → CO2 + Acetaldehyde in the cytosol. Pyruvate carboxy-lyase (EC 4.1.1.1), encoded by PCC8801_2156.
Subsystem: pyruvate fermentation to ethanol II

- Phosphate + Acetyl-CoA ⇌ CoA + Acetylphosphate in the cytosol. Acetyl-CoA:orthophosphate acetyltransferase (EC 2.3.1.8), encoded by PCC8801_3476.
- ATP + Acetate ⇌ ADP + Acetylphosphate in the cytosol. ATP:acetate phosphotransferase (EC 2.7.2.1), encoded by PCC8801_3887.
Subsystem: Taurine and hypotaurine metabolism

- UDP-glucose → H+ + UDP + Cellulose in the cytosol. Cellulose synthase (EC 2.4.1.12), encoded by PCC8801_3169.
Subsystem: Glycogen and sucrose metabolism

- H+ + UTP + Glucose-1-phosphate ⇌ PPi + UDP-glucose in the cytosol. UTP:alpha-D-glucose-1-phosphate uridylyltransferase (EC 2.7.7.9), no gene assigned.
- H2O + 2 NAD + UDP-glucose ⇌ 2 NADH + 3 H+ + UDPglucuronate in the cytosol. UDPglucose:NAD+ oxidoreductase (EC 1.1.1.22), encoded by PCC8801_0894.
Subsystem: Pentose and glucuronate interconversions

- Isopentenyldiphosphate + Farnesyldiphosphate → PPi + trans,trans,cis-Geranylgeranyl diphosphate in the cytosol. Farnesyl diphosphate:Isopentenyl diphosphate farnesyl transferase (EC 2.5.1.31), encoded by PCC8801_0128.
Subsystem: rubber biosynthesis

- H+ + NADPH + 2 Farnesyldiphosphate → 2 PPi + NADP + Supraene in the cytosol. Squalene synthase (EC 2.5.1.21), encoded by PCC8801_0502.
Subsystem: superpathway of ergosterol biosynthesis I

- Supraene → Diploptene in the cytosol. squalene mutase (cyclizing) (EC 5.4.99.17), encoded by PCC8801_2842.
- H2O + Supraene → 22-Hopanol in the cytosol. squalene mutase (cyclizing) (EC 5.4.99.17), encoded by PCC8801_2842.
Subsystem: Sesquiterpenoid and triterpenoid biosynthesis

- H2O [cytosol] + ATP [cytosol] + Arsenite [cytosol] → H+ [cytosol] + ADP [cytosol] + Phosphate [cytosol] + Arsenite [periplasm]. arsenite efflux via ATP hydrolysis (periplasm) (EC 3.6.3.16), encoded by PCC8801_3600.
Subsystem: arsenate detoxification IV (mycothiol)

- 2-Oxoglutarate + L-Phenylalanine ⇌ L-Glutamate + Phenylpyruvate in the cytosol. L-Phenylalanine:2-oxoglutarate aminotransferase (EC 2.6.1.58), encoded by PCC8801_1196 or PCC8801_1472 or PCC8801_2331.
- H+ + L-Phenylalanine → CO2 + Phenethylamine in the cytosol. L-Phenylalanine carboxy-lyase (EC 4.1.1.28), encoded by PCC8801_0883.
Subsystem: Phenylalanine metabolism

- L-Aspartate + Fumarate → H+ + Succinate + Iminoaspartate in the cytosol. L-aspartate oxidase (EC 1.4.3.16), encoded by PCC8801_0695.
Subsystem: NAD de novo biosynthesis IV (anaerobic)

- H2O + Ala-Ala → 2 D-Alanine in the cytosol. D-Ala-D-Ala dipeptidase (EC 3.4.13.22, 3.4.17.14), encoded by PCC8801_1391.
Subsystem: vancomycin resistance I

- H+ + L-Threonine phosphate → CO2 + (R)-1-Aminopropan-2-yl phosphate in the cytosol. threonine-phosphate decarboxylase, encoded by PCC8801_2936.
Subsystem: Vitamin B12 metabolism

- NADH + 2-C-methyl-D-erythritol2-4-cyclodiphosphate → H2O + NAD + 1-Hydroxy-2-methyl-2-butenyl 4-diphosphate in the cytosol. 2C-methyl-D-erythritol 2,4 cyclodiphosphate dehydratase, encoded by PCC8801_2798.
Subsystem: Polyprenyl Metabolism

- NH3 [periplasm] ⇌ NH3 [cytosol]. ammonium transport via diffusion, encoded by PCC8801_1229 or PCC8801_3674.
- H+ [periplasm] + Nitrite [periplasm] ⇌ H+ [cytosol] + Nitrite [cytosol]. nitrite transport via proton symport, encoded by PCC8801_2467.
Subsystem: Transport, extracellular

- Arsenite [cytosol] → Arsenite [periplasm]. arsenite transporter via uniport, encoded by PCC8801_2321 or PCC8801_2811.
- Arsenite [extracellular] ⇌ Arsenite [periplasm]. arsenite transport via diffusion (extracellular to periplasm), no gene assigned.
Subsystem: arsenic detoxification (mammals)

- FADH2 + (2E)-Hexenoyl-CoA → FAD + Hexanoyl-CoA in the cytosol. Hexanoyl-CoA:(acceptor) 2,3-oxidoreductase (EC 1.3.99.2), encoded by PCC8801_0028.
- FADH2 + Crotonyl-CoA → FAD + Butyryl-CoA in the cytosol. Butanoyl-CoA:oxygen 2-oxidoreductase (EC 1.3.99.2), encoded by PCC8801_0028.
Subsystem: Fatty Acid Degradation

- NADP + Tetrahydropteridine → H+ + NADPH + Dihydropteridine in the cytosol. 5,6,7,8-tetrahydropteridine:NADPH+ oxidoreductase (EC 1.5.1.34), encoded by PCC8801_0109.
- NAD + Tetrahydropteridine → NADH + H+ + Dihydropteridine in the cytosol. 5,6,7,8-tetrahydropteridine:NADH+ oxidoreductase (EC 1.5.1.34), encoded by PCC8801_0109.
Subsystem: tetrahydropteridine recycling

- H+ + ATP + CoA + Myristic acid → PPi + AMP + Myristoyl-CoA in the cytosol. fatty-acid--CoA ligase (tetradecanoate) (EC 6.2.1.3), encoded by PCC8801_0332 or PCC8801_1839 or PCC8801_2136 or PCC8801_3024 or PCC8801_3027 or PCC8801_3029 or PCC8801_3031 or PCC8801_3683 or PCC8801_3685 or PCC8801_3686 or PCC8801_3687 or PCC8801_4037.
- H+ + ATP + CoA + ocdca → PPi + AMP + strcoa in the cytosol. fatty-acid--CoA ligase (octadecanoate) (EC 6.2.1.3), encoded by PCC8801_0332 or PCC8801_1839 or PCC8801_2136 or PCC8801_3024 or PCC8801_3027 or PCC8801_3029 or PCC8801_3031 or PCC8801_3683 or PCC8801_3685 or PCC8801_3686 or PCC8801_3687 or PCC8801_4037.
Subsystem: long-chain fatty acid activation

- H+ + ATP + CoA + octanoate → PPi + AMP + Octanoyl-CoA in the cytosol. fatty-acid--CoA ligase (octanoate), peroxisomal (EC 6.2.1.3), encoded by PCC8801_0332 or PCC8801_1839 or PCC8801_2136 or PCC8801_3024 or PCC8801_3027 or PCC8801_3029 or PCC8801_3031 or PCC8801_3683 or PCC8801_3685 or PCC8801_3686 or PCC8801_3687 or PCC8801_4037.
Subsystem: octane oxidation

- H+ + ATP + CoA + ddca → PPi + AMP + Lauroyl-CoA in the cytosol. fatty-acid--CoA ligase (dodecanoate), peroxisomal (EC 6.2.1.3), encoded by PCC8801_0332 or PCC8801_1839 or PCC8801_2136 or PCC8801_3024 or PCC8801_3027 or PCC8801_3029 or PCC8801_3031 or PCC8801_3683 or PCC8801_3685 or PCC8801_3686 or PCC8801_3687 or PCC8801_4037.
Subsystem: superpathway of fatty acid biosynthesis II (plant)

- H+ + ATP + CoA + Decanoate → PPi + AMP + Decanoyl-CoA in the cytosol. fatty-acid--CoA ligase (decanoate), peroxisomal (EC 6.2.1.3), encoded by PCC8801_0332 or PCC8801_1839 or PCC8801_2136 or PCC8801_3024 or PCC8801_3027 or PCC8801_3029 or PCC8801_3031 or PCC8801_3683 or PCC8801_3685 or PCC8801_3686 or PCC8801_3687 or PCC8801_4037.
Subsystem: fatty acid salvage

- ATP + 5-Fluorouridine ⇌ ADP + 5-Fluorouridine monophosphate in the cytosol. ATP:5-fluorouridine 5'-phosphotransferase (EC 2.7.1.48), encoded by PCC8801_0464.
Subsystem: Drug metabolism - other enzymes

- 2 H+ + 2 NADPH + 6-Pyruvoyltetrahydropterin → 2 NADP + Tetrahydrobiopterin in the cytosol. rxn11742 (EC 1.1.1.153), encoded by PCC8801_0911.
Subsystem: erythro-tetrahydrobiopterin biosynthesis I

- NADP + Hg ⇌ H+ + NADPH + Hg2+ in the cytosol. Hg:NADP+ oxidoreductase (EC 1.16.1.1), encoded by PCC8801_0936.
Subsystem: phenylmercury acetate degradation

- H+ + NADPH + FMN → NADP + FMNH2 in the cytosol. FMNH2:NADP+ oxidoreductase (EC 1.5.1.29), encoded by PCC8801_1182.
- NADH + H+ + FMN → NAD + FMNH2 in the cytosol. FMNH2:NAD+ oxidoreductase (EC 1.5.1.29), encoded by PCC8801_1182.
Subsystem: Butirosin and neomycin biosynthesis

- GSH + Aldophosphamide ⇌ H2O + 4-Glutathionyl cyclophosphamide in the cytosol. aldophosphamide:glutathione R-transferase (EC 2.5.1.18), encoded by (PCC8801_1387) and (PCC8801_3749) and (PCC8801_4110).
Subsystem: Drug metabolism - cytochrome P450

- UDP-galactose + Undecaprenylphosphate ⇌ UMP + alpha-D-Galactosyl-diphosphoundecaprenol in the cytosol. UDP galactose:undecaprenyl-phosphate galactose phosphotransferase (EC 2.7.8.6), encoded by (PCC8801_1569 or PCC8801_2782 or PCC8801_3367) and (PCC8801_4384).
Subsystem: succinoglycan biosynthesis

- H2O + Penam → H+ + Penicilloic acid in the cytosol. Penicillin hydrolase (EC 3.5.2.6), encoded by PCC8801_1608.
Subsystem: Penicillin and cephalosporin biosynthesis

- GDP-mannose + Dolichyl phosphate ⇌ GDP + Dolichyl phosphate D-mannose in the cytosol. GDPmannose:dolichyl-phosphate O-beta-D-mannosyltransferase (EC 2.4.1.83), encoded by (PCC8801_2061) and (PCC8801_3886).
Subsystem: N-Glycan biosynthesis

- H2O + 3-Ketolactose → beta-D-Glucose + 3-Keto-beta-D-galactose in the cytosol. 3-Ketolactose galactohydrolase (EC 3.2.1.23), encoded by PCC8801_2391.
Subsystem: lactose degradation II

- H2O + LacCer → beta D-Galactose + Glucocerebroside in the cytosol. beta-D-Galactosyl-1,4-beta-D-glucosylceramide galactohydrolase (EC 3.2.1.23), encoded by PCC8801_2391.
- H2O + LacCer → Galactose + Glucocerebroside in the cytosol. beta-D-Galactosyl-1,4-beta-D-glucosylceramide galactohydrolase (EC 3.2.1.23), encoded by PCC8801_2391.
Subsystem: Sphingolipid metabolism

- H2O + GM1 → Galactose + GM2 in the cytosol. D-Galactosyl-N-acetyl-D-galactosaminyl-(N-acetylneuraminyl)-D- (EC 3.2.1.23), encoded by PCC8801_2391.
Subsystem: Glycosphingolipid biosynthesis - ganglio series

- H2O + ATP + Selenide ⇌ 2 H+ + Phosphate + AMP + Selenophosphate in the cytosol. ATP:selenide, water phosphotransferase (EC 2.7.9.3), encoded by PCC8801_2621.
Subsystem: Selenocompound metabolism

- O2 + Linoleate → 13(S)-HPODE in the cytosol. Linoleate:oxygen 13-oxidoreductase (EC 1.13.11.33), encoded by PCC8801_3106.
Subsystem: Linoleic acid metabolism

- N2 [extracellular] ⇌ N2 [periplasm]. Nitrogen transport via diffusion (extracellular to periplasm), no gene assigned.
Subsystem: Transport, Outer Membrane

- L-Alanine [extracellular] ⇌ L-Alanine [periplasm]. L-alanine transport via diffusion (extracellular to periplasm), no gene assigned.
- L-Aspartate [extracellular] ⇌ L-Aspartate [periplasm]. L-aspartate transport via diffusion (extracellular to periplasm), no gene assigned.
Subsystem: C4 photosynthetic carbon assimilation cycle, NAD-ME type

- Glycerol [extracellular] ⇌ Glycerol [periplasm]. glycerol transport via diffusion (extracellular to periplasm), no gene assigned.
- Glycerol [cytosol] ⇌ Glycerol [periplasm]. glycerol transport via diffusion reversible, no gene assigned.
Subsystem: glycerol degradation I

- O2 [periplasm] ⇌ O2 [cytosol]. O2 transport via diffusion, no gene assigned.
Subsystem: Inorganic Ion Transport and Metabolism

- H2S [periplasm] → H2S [cytosol]. H2S transport via diffusion, no gene assigned.
Subsystem: Transport, periplasmatic

- 2-Oxoglutarate + H+ → CO2 + 4-Oxobutanoate in the cytosol. 2-Oxoglutarate carboxy-lyase (EC 4.1.1.71), encoded by PCC8801_4168.
Subsystem: TCA cycle IV (2-oxoglutarate decarboxylase)

- NADH + H+ + Butanal ⇌ NAD + n-Butanol in the cytosol. rxn02527 (EC 1.1.1.-), encoded by PCC8801_1449.
- H+ + NADPH + Butanal ⇌ NADP + n-Butanol in the cytosol. rxn02528 (EC 1.1.1.-), encoded by PCC8801_1449.
Subsystem: Butanoate metabolism